Terpenoid backbone biosynthesis in an organism or community that the file does not name
Subsystem of bin83.mdl (vicru93/Community-scale-metabolic-modelling-in-AD), a genome-scale metabolic model of an organism or community that the file does not name. It holds 8 reactions and 1 gene.
The model file names no subsystems; reactions are grouped by the subsystem or pathway that their identifiers have in BiGG, VMH, KEGG or MetaCyc, so a group may be only a fragment of its pathway.

reaction | equation | compartment | EC | gene rule | PMID
(R)-Mevalonate:NADP+ oxidoreductase (CoA acylating) | HMG-CoA + 2 NADPH + 2 H+ => Mevalonic acid + 2 NADP + CoA | cytosol | 1.1.1.34 | - | -
ATP:(R)-mevalonate 5-phosphotransferase | ATP + Mevalonic acid => 5-phosphomevalonate + ADP + H+ | cytosol | 2.7.1.36 | - | -
ATP:(R)-5-phosphomevalonate phosphotransferase | ATP + H+ + 5-phosphomevalonate => ADP + 5-diphosphomevalonate | cytosol | 2.7.4.2 | - | -
ATP:(R)-5-diphosphomevalonate carboxy-lyase (adding ATP; isopentenyl-diphosphate-forming) | 5-diphosphomevalonate + ATP => ADP + Phosphate + CO2 + Isopentenyldiphosphate | cytosol | 4.1.1.33 | - | -
Dimethylallyl-diphosphate:isopentenyl-diphosphate | Isopentenyldiphosphate + DMAPP => PPi + H+ + Geranyldiphosphate | cytosol | 2.5.1.1 | bin83.fa_assembly.RAST.CDS.876 | -
Geranyl-diphosphate:isopentenyl-diphosphate geranyltrans-transferase | Isopentenyldiphosphate + Geranyldiphosphate => PPi + H+ + Farnesyldiphosphate | cytosol | 2.5.1.10 | bin83.fa_assembly.RAST.CDS.876 | -
(2E,6E)-farnesyl-diphosphate:isopentenyl-diphosphate farnesyltranstransferase (adding 5 isopentenyl units) | 5 Isopentenyldiphosphate + Farnesyldiphosphate => 5 PPi + 5 H+ + Farnesylfarnesylgeraniol | cytosol | 2.5.1.90 | bin83.fa_assembly.RAST.CDS.876 | -
Isopentenyl-diphosphate delta3-delta2-isomerase | Isopentenyldiphosphate => DMAPP | cytosol | 5.3.3.2 | - | -